Pyrimidine metabolism in Bacteroidales bacterium UBA4676
Subsystem of 1950585.0 (lanl/friendlyNets), a genome-scale metabolic model of Bacteroidales bacterium UBA4676. It holds 46 reactions and 20 genes.
The model file names no subsystems; reactions are grouped by the subsystem or pathway that their identifiers have in BiGG, VMH, KEGG or MetaCyc, so a group may be only a fragment of its pathway.

1. ATP:CMP phosphotransferase, EC 2.7.4.14, 2.7.4.25
   ATP + CMP + H+ ⇌ ADP + CDP  (cytosol)
   Genes: MDA3823720.1

2. ATP:CDP phosphotransferase, EC 2.7.4.6
   ATP + CDP → ADP + CTP  (cytosol)

3. CTP aminohydrolase, EC 3.5.4.13
   H2O + CTP + H+ → NH3 + UTP  (cytosol)
   Genes: MDA3821865.1

4. Uridine triphosphate pyrophosphohydrolase, EC 3.6.1.19, 3.6.1.8
   H2O + UTP → PPi + 2 H+ + UMP  (cytosol)
   Genes: MDA3821588.1

5. dATP:uridine 5'-phosphotransferase, EC 2.7.1.48
   dATP + Uridine ⇌ dADP + H+ + UMP  (cytosol)
   Genes: MDA3821784.1

6. Uridine 5'-monophosphate phosphohydrolase, EC 3.1.3.5
   H2O + UMP → Phosphate + Uridine  (cytosol)
   Genes: MDA3823468.1 or MDA3823972.1

7. dTTP:uridine 5'-phosphotransferase, EC 2.7.1.48
   Uridine + TTP → H+ + UMP + dTDP  (cytosol)
   Genes: MDA3821784.1

8. dGTP:uridine 5'-phosphotransferase, EC 2.7.1.48
   dGTP + Uridine ⇌ H+ + UMP + dGDP  (cytosol)
   Genes: MDA3821784.1

9. ATP:UMP phosphotransferase, EC 2.7.4.14, 2.7.4.22, 2.7.4.4
   ATP + H+ + UMP ⇌ ADP + UDP  (cytosol)
   Genes: MDA3822902.1

10. dCTP:uridine 5'-phosphotransferase, EC 2.7.1.48
   Uridine + dCTP ⇌ H+ + UMP + dCDP  (cytosol)
   Genes: MDA3821784.1

11. dUTP:uridine 5'-phosphotransferase, EC 2.7.1.48
   Uridine + dUTP ⇌ H+ + UMP + dUDP  (cytosol)
   Genes: MDA3821784.1

12. ITP:uridine 5'-phosphotransferase, EC 2.7.1.48
   ITP + Uridine ⇌ IDP + H+ + UMP  (cytosol)
   Genes: MDA3821784.1

13. dUTP:cytidine 5'-phosphotransferase, EC 2.7.1.48
   dUTP + Cytidine ⇌ dUDP + CMP + H+  (cytosol)
   Genes: MDA3821784.1

14. ATP:dCMP phosphotransferase, EC 2.7.4.14, 2.7.4.25
   dCMP + ATP + H+ ⇌ dCDP + ADP  (cytosol)
   Genes: MDA3823720.1

15. dCTP:cytidine 5'-phosphotransferase, EC 2.7.1.48
   dCTP + Cytidine ⇌ CMP + H+ + dCDP  (cytosol)
   Genes: MDA3821784.1

16. dGTP:cytidine 5'-phosphotransferase, EC 2.7.1.48
   dGTP + Cytidine ⇌ CMP + H+ + dGDP  (cytosol)
   Genes: MDA3821784.1

17. ATP:dTDP phosphotransferase, EC 2.7.4.6
   ATP + dTDP → ADP + TTP  (cytosol)

18. dTTP:cytidine 5'-phosphotransferase, EC 2.7.1.48
   TTP + Cytidine → CMP + H+ + dTDP  (cytosol)
   Genes: MDA3821784.1

19. UTP:uridine 5'-phosphotransferase, EC 2.7.1.48
   UTP + Uridine → UDP + H+ + UMP  (cytosol)
   Genes: MDA3821784.1

20. GTP:uridine 5'-phosphotransferase, EC 2.7.1.48
   GTP + Uridine → GDP + H+ + UMP  (cytosol)
   Genes: MDA3821784.1

21. ATP:uridine 5'-phosphotransferase, EC 2.7.1.48
   ATP + Uridine → ADP + H+ + UMP  (cytosol)
   Genes: MDA3821784.1

22. dATP:cytidine 5'-phosphotransferase, EC 2.7.1.48
   dATP + Cytidine ⇌ CMP + H+ + dADP  (cytosol)
   Genes: MDA3821784.1

23. UTP:L-glutamine amido-ligase (ADP-forming), EC 6.3.4.2
   H2O + ATP + L-Glutamine + UTP → ADP + Phosphate + L-Glutamate + CTP + 2 H+  (cytosol)
   Genes: MDA3824074.1

24. CTP diphosphohydrolase (diphosphate-forming), EC 3.6.1.-, 3.6.1.65, 3.6.1.8
   H2O + CTP → PPi + CMP + 2 H+  (cytosol)
   Genes: MDA3821588.1

25. UTP:ammonia ligase(ADP-forming), EC 6.3.4.2
   ATP + NH3 + UTP → ADP + Phosphate + CTP + 2 H+  (cytosol)
   Genes: MDA3824074.1

26. UTP:cytidine 5'-phosphotransferase, EC 2.7.1.48
   UTP + Cytidine → UDP + CMP + H+  (cytosol)
   Genes: MDA3821784.1

27. orotidine-5'-phosphate carboxy-lyase (UMP-forming), EC 4.1.1.23
   Orotidylic acid + H+ → UMP + CO2  (cytosol)
   Genes: MDA3823081.1

28. (S)-Dihydroorotate amidohydrolase, EC 3.5.2.3
   H2O + S-Dihydroorotate ⇌ N-Carbamoyl-L-aspartate + H+  (cytosol)
   Genes: MDA3823709.1

29. Cytidine-5'-monophosphate phosphohydrolase, EC 3.1.3.5, 3.1.3.91
   H2O + CMP → Phosphate + Cytidine  (cytosol)
   Genes: MDA3823972.1 or MDA3823468.1

30. GTP:cytidine 5'-phosphotransferase, EC 2.7.1.-, 2.7.1.48
   GTP + Cytidine → GDP + CMP + H+  (cytosol)
   Genes: MDA3821784.1

31. ATP:cytidine 5'-phosphotransferase, EC 2.7.1.-, 2.7.1.213, 2.7.1.48
   ATP + Cytidine → ADP + CMP + H+  (cytosol)
   Genes: MDA3821784.1

32. hydrogen-carbonate:L-glutamine amido-ligase (ADP-forming, carbamate-phosphorylating), EC 6.3.5.5
   H2O + 2 ATP + L-Glutamine + H2CO3 → 2 ADP + Phosphate + L-Glutamate + 2 H+ + Carbamoylphosphate  (cytosol)
   Genes: (MDA3821499.1 or MDA3823708.1) and MDA3824177.1

33. Carbamoyl-phosphate:L-aspartate carbamoyltransferase, EC 2.1.3.2
   L-Aspartate + Carbamoylphosphate → Phosphate + H+ + N-Carbamoyl-L-aspartate  (cytosol)
   Genes: MDA3821112.1

34. dCTP aminohydrolase, EC 3.5.4.13
   H2O + H+ + dCTP → NH3 + dUTP  (cytosol)
   Genes: MDA3821865.1

35. dUTP nucleotidohydrolase, EC 3.6.1.19, 3.6.1.23
   H2O + dUTP → PPi + 2 H+ + dUMP  (cytosol)
   Genes: MDA3822974.1

36. 2'-Deoxyuridine 5'-monophosphate phosphohydrolase, EC 3.1.3.5
   H2O + dUMP → Phosphate + Deoxyuridine  (cytosol)
   Genes: MDA3823468.1 or MDA3823972.1 or MDA3823972.1

37. deoxyuridine:orthophosphate 2-deoxy-D-ribosyltransferase, EC 2.4.2.1, 2.4.2.23, 2.4.2.3
   Phosphate + Deoxyuridine ⇌ Uracil + deoxyribose-1-phosphate  (cytosol)
   Genes: MDA3821671.1

38. UMP:diphosphate phospho-alpha-D-ribosyltransferase, EC 2.4.2.9
   Uracil + PRPP → PPi + H+ + UMP  (cytosol)
   Genes: MDA3821113.1 and MDA3823809.1

39. NADPH:oxidized-thioredoxin oxidoreductase, EC 1.6.4.5, 1.8.1.9
   NADPH + H+ + trdox ⇌ NADP + trdrd  (cytosol)
   Genes: MDA3821547.1

40. ATP:UDP phosphotransferase, EC 2.7.4.6
   ATP + UDP → ADP + UTP  (cytosol)

41. 2'-Deoxycytidine 5'-monophosphate phosphohydrolase, EC 3.1.3.-, 3.1.3.5
   H2O + dCMP → Deoxycytidine + Phosphate  (cytosol)
   Genes: MDA3823972.1 or MDA3823468.1

42. ATP:deoxycitidine 5'-phosphotransferase, EC 2.7.1.145, 2.7.1.74
   ATP + Deoxycytidine → ADP + H+ + dCMP  (cytosol)

43. dCMP aminohydrolase, EC 3.5.4.12
   H2O + H+ + dCMP → dUMP + NH3  (cytosol)
   Genes: MDA3821152.1

44. Thymidylate 5'-phosphohydrolase, EC 3.1.3.35, 3.1.3.5
   dTMP + H2O → Phosphate + Thymidine  (cytosol)
   Genes: MDA3823972.1 or MDA3823468.1

45. ATP:thymidine 5'-phosphotransferase, EC 2.7.1.21
   ATP + Thymidine → ADP + H+ + dTMP  (cytosol)

46. ATP:dTMP phosphotransferase, EC 2.7.4.12, 2.7.4.13, 2.7.4.9
   ATP + H+ + dTMP → ADP + dTDP  (cytosol)